One subsystem of Path2Models BMID000000140621, a genome-scale metabolic model of Azorhizobium caulinodans (strain ATCC 43989 / DSM 5975 / ORS 571): 8 reactions and 17 genes.
The model assigns no subsystems; reactions are grouped by the KEGG pathway of their KEGG reaction, so a group may be only a fragment of its pathway. Arrows are two-way because the pipeline did not curate directions.

reaction | equation | compartment | EC | gene rule | PMID
ATP:D-glucose 6-phosphotransferase | H(+) + beta-D-glucose 6-phosphate(2-) + ADP ⇌ ATP + D-glucopyranose | intracellular | 2.7.1.1, 2.7.1.2 | AZC_4599 | -
dTDP-6-deoxy-L-talose:NADP+ 4-oxidoreductase | H(+) + dTDP-4-dehydro-6-deoxy-L-mannose(2-) + NADPH ⇌ NADP(+) + dTDP-6-deoxy-beta-L-mannose | intracellular | 1.1.1.133, 1.1.1.134 | AZC_1832 or MetaCyc_GJF3_1856_MONOMER | -
dTDP-4-dehydro-6-deoxy-D-glucose 3,5-epimerase | dTDP-4-dehydro-6-deoxy-L-mannose(2-) ⇌ dTDP-4-dehydro-6-deoxy-alpha-D-glucose | intracellular | 5.1.3.13 | AZC_1834 or AZC_3477 or MetaCyc_GJF3_3515_MONOMER | -
dTDPglucose 4,6-hydro-lyase | H2O + dTDP-4-dehydro-6-deoxy-alpha-D-glucose ⇌ dTDP-alpha-D-glucose | intracellular | 4.2.1.46 | AZC_1571 or AZC_1833 or MetaCyc_GJF3_1857_MONOMER | -
dTTP:alpha-D-glucose-1-phosphate thymidylyltransferase | H(+) + diphosphate(3-) + dTDP-alpha-D-glucose ⇌ H(+) + dTTP(3-) + alpha-D-glucose 1-phosphate(2-) | intracellular | 2.7.7.24, 2.7.7.33 | AZC_1831 or MetaCyc_GJF3_1855_MONOMER | -
alpha-D-Glucose 1-phosphate 1,6-phosphomutase | beta-D-glucose 6-phosphate(2-) ⇌ alpha-D-glucose 1-phosphate(2-) | intracellular | 5.4.2.2, 5.4.2.5 | AZC_0285 | -
1D-myo-inositol-3-phosphate lyase (isomerizing) | beta-D-glucose 6-phosphate(2-) ⇌ 1D-myo-inositol 3-phosphate(2-) | intracellular | 5.5.1.4 | - | -
1D-myo-Inositol 3-phosphate phosphohydrolase | H2O + 1D-myo-inositol 3-phosphate(2-) ⇌ myo-inositol + phosphate | intracellular | 3.1.3.25 | AZC_0498 or AZC_2379 or AZC_4268 or MetaCyc_GJF3_501_MONOMER or MetaCyc_GJF3_2409_MONOMER | -

Subsystem: Streptomycin biosynthesis